Biosynthesis of unsaturated fatty acids in Mycobacterium avium subsp. hominissuis
Subsystem of 439334.678 (emmamglass/ProbioticsAndWomensHealth), a genome-scale metabolic model of Mycobacterium avium subsp. hominissuis. It holds 5 reactions and 42 genes.
The model file names no subsystems; reactions are grouped by the subsystem or pathway that their identifiers have in BiGG, VMH, KEGG or MetaCyc, so a group may be only a fragment of its pathway.
The model names genes by KEGG entries, such as mgi:Mflv_2071. These are probably homologs, not this organism's own genes.

1. rxn07573 (rxn07573_c), EC 1.1.1.-
   3-Oxostearoyl-CoA + NADPH + H+ <-> 3-Hydroxystearoyl-CoA + NADP  (cytosol)
   Genes: mgi:Mflv_2071 or mpa:MAP_0709 or mav:MAV_2709 or brw:GOP56_10450 or pel:SAR11G3_00933 or ndk:I601_0570 or mav:MAV_1587 or cceu:CBR64_17105 or sacg:FDZ84_06455 or sma:SAVERM_2370 or mav:MAV_5255 or amd:AMED_4941 or mav:MAV_4916 or mkr:MKOR_27400 or splb:SFPGR_11730 or pko:PKOR_18575 or mavi:RC58_11765 or mmes:MMSR116_13455 or mno:Mnod_3437 or mav:MAV_4175 or mpa:MAP_0508 or sma:SAVERM_7259 or hyh:D3Y59_07045 or pcz:PCL1606_04840 or nno:NONO_c23190 or mav:MAV_3027 or drc:G0Q07_19920 or cthm:CFE_0983 or psyh:D0S48_15960 or mpa:MAP_0603 or mkn:MKAN_15770 or dwd:DSCW_59070 or bja:bll1230 or rer:RER_51740 or hqi:H9L05_06265 or rrd:RradSPS_2980 or stre:GZL_p00222 or nsl:BOX37_11555 or mav:MAV_1572

2. rxn07725 (rxn07725_c), EC 4.2.1.-
   (6Z,9Z,12Z,15Z,18Z,21Z)-3-Hydroxytetracosahexa-6,9,12,15,18,21- enoyl-CoA <-> H2O + (2E,6Z,9Z,12Z,15Z,18Z,21Z)-Tetracosahepta-2,6,9,12,15,18,21-enoyl- CoA  (cytosol)
   Genes: mpa:MAP_0790

3. rxn07724 (rxn07724_c), EC 1.3.3.6
   (2E,6Z,9Z,12Z,15Z,18Z,21Z)-Tetracosahepta-2,6,9,12,15,18,21-enoyl- CoA + FADH2 -> (6Z,9Z,12Z,15Z,18Z,21Z)-Tetracosahexaenoyl-CoA + FAD  (cytosol)
   Genes: mav:MAV_2078 or cdo:CDOO_09020

4. rxn07741 (rxn07741_c), EC 4.2.1.-
   (6Z,9Z,12Z,15Z,18Z)-3-Hydroxytetracosapenta-6,9,12,15,18-enoyl-CoA <-> H2O + (2E,6Z,9Z,12Z,15Z,18Z)-Tetracosahexa-2,6,9,12,15,18-enoyl-CoA  (cytosol)
   Genes: mpa:MAP_0790

5. rxn07740 (rxn07740_c), EC 1.3.3.6
   (2E,6Z,9Z,12Z,15Z,18Z)-Tetracosahexa-2,6,9,12,15,18-enoyl-CoA + FADH2 -> (6Z,9Z,12Z,15Z,18Z)-Tetracosapentaenoyl-CoA + FAD  (cytosol)
   Genes: mav:MAV_2078 or cdo:CDOO_09020